One subsystem of AGORA2 Enterococcus faecalis B1618, a genome-scale metabolic model of Enterococcus faecalis B1618, version 2.01: 180 reactions and 125 genes.

reaction | equation | compartment | EC | gene rule | PMID
Demand for ATP, Cytosolic | ATP + H2O → ADP + H+ + phosphate | cytosol | - | - | -
DNA replication | → DNA replication | cytosol | - | S9A_RS11615 and unknown gene and S9A_RS11530 and S9A_RS19055 and S9A_RS11975 and S9A_RS04205 and S9A_RS04185 and S9A_RS09130 and S9A_RS18920 and unknown gene and S9A_RS04180 and S9A_RS12135 and S9A_RS11980 and S9A_RS07610 and S9A_RS15685 and S9A_RS11610 and S9A_RS11670 and (S9A_RS06470 or S9A_RS19840 or S9A_RS20865 or S9A_RS04215 or S9A_RS19920 or S9A_RS06520 or S9A_RS20200) and (S9A_RS14430 or S9A_RS08340 or S9A_RS10350) and S9A_RS07605 and S9A_RS04200 and S9A_RS16975 and S9A_RS17065 | -
Protein biosynthesis | → Protein biosynthesis | cytosol | - | S9A_RS05005 and S9A_RS04890 and S9A_RS15540 and S9A_RS12355 and S9A_RS18770 and S9A_RS05015 and S9A_RS05035 and S9A_RS13305 and S9A_RS04930 and (S9A_RS03960 or S9A_RS04625) and S9A_RS04995 and (S9A_RS04985 or S9A_RS06940 or S9A_RS19395) and S9A_RS08500 and S9A_RS19520 and S9A_RS05045 and S9A_RS16775 and S9A_RS04960 and S9A_RS04175 and S9A_RS19010 and S9A_RS05055 and S9A_RS04935 and (S9A_RS07170 or S9A_RS12565) and S9A_RS04375 and S9A_RS04925 and S9A_RS04940 and S9A_RS17805 and S9A_RS04230 and S9A_RS15500 and S9A_RS13645 and S9A_RS15465 and S9A_RS04915 and S9A_RS04945 and S9A_RS07975 and unknown gene and S9A_RS15670 and S9A_RS08755 and S9A_RS04980 and S9A_RS16770 and S9A_RS05010 and S9A_RS15495 and S9A_RS04920 and S9A_RS08925 and S9A_RS05000 and S9A_RS19525 and S9A_RS04955 and S9A_RS04220 and S9A_RS19045 and (S9A_RS06955 or S9A_RS16835 or S9A_RS19400 or S9A_RS17430) and S9A_RS04970 and S9A_RS07625 and S9A_RS16765 and S9A_RS04975 and S9A_RS15340 and S9A_RS09565 and S9A_RS08570 and S9A_RS07620 and S9A_RS05190 and S9A_RS05040 and S9A_RS09560 and S9A_RS04210 and S9A_RS04990 and S9A_RS04885 and S9A_RS04950 and S9A_RS09835 and S9A_RS05215 and S9A_RS15800 and (S9A_RS06945 or S9A_RS06730 or S9A_RS09150) and S9A_RS08765 and S9A_RS16600 and S9A_RS13640 and S9A_RS04965 and S9A_RS17440 and S9A_RS10850 and S9A_RS08495 and S9A_RS18795 and S9A_RS04385 and S9A_RS07630 | -
RNA transcription | → RNA transcription | cytosol | - | unknown gene and S9A_RS09945 and S9A_RS04170 and S9A_RS13310 and S9A_RS10300 and unknown gene and S9A_RS18925 and S9A_RS05050 and S9A_RS19550 and S9A_RS11705 and S9A_RS11535 and S9A_RS09940 and S9A_RS19555 | -
Boundary reactions, cytosol, leaves the system: 2-(Hydroxymethyl)phenol; 4-Hydroxy-benzyl alcohol; 5-deoxyribose; 5-Methylthio-D-ribose; glycolaldehyde; Hydroquinone; Sodium; teichuronic acid (GlcA + GalNac, 45 repeating unit).
Boundary reactions, cytosol, both ways: 4,5-dihydroxy-2,3-pentanedione; Produced biomass; Peptidoglycan polymer (n-1 subunits).
Boundary reactions, extracellular space, both ways: 1,5-Diaminopentane; 2-Oxobutanoate; L-dopa; 4-Aminobenzoate; 4-Amino-5-hydroxymethyl-2-methylpyrimidine; 5-Fluorouracil; 5-Methyltetrahydrofolate; 7-Aminoclonazepam; Acetate; Acetaldehyde; N-acetyl-D-glucosamine; (R)-Acetoin; Adenine; Adenosine; Adenosylcobalamin; L-alanine; L-alanyl-L-aspartate; L-alanyl-L-glutamine; L-alanyl-L-glutamate; L-alanylglycine; L-alanyl-L-histidine; L-alanyl-L-leucine; L-alanyl-L-threonine; Allantoin; 7-Amino Nitrozepam; L-arabinose; Arbutin; L-arginine; Arsenobetaine; L-asparagine; L-aspartate; Biotin; calcium(2+); Cob(I)alamin; Cob(II)alamin; Cadmium; cellobiose; L-cysteinylglycine; Chloramphenicol; Choline; Choline sulfate; Citrate; Chloride; Carbon dioxide; Co2+; L-Carnitine; cytosine; crotonobetaine; Cu2+; L-cysteine; Clonazepam; Gemcitabine; 2,2-Difluorodeoxyuridine; Dopamine; 2-deoxy-D-ribose; Ethanolamine; Ethanol; 5-Fluorocytosine; Fe2+; Fe3+; Ferrichrome; Folate; Formate; D-Fructose; D-Galactose; galactitol; D-Glucosamine; gamma-butyrobetaine; D-glucose; D-gluconate; L-glutamine; L-glutamate; Glycine; Glycyl-L-asparagine; Glycyl-L-aspartate; glycine betaine; Glycerol; Gly-Cys; Glycyl-L-glutamine; Glycyl-L-glutamate; Glycylleucine; Glycyl-L-methionine; Glycylphenylalanine; Glycylproline; Glycyl-L-tyrosine; Guanine; proton; Water; Hydrogen sulfide; Hg2+; L-histidine; Hypoxanthine; L-isoleucine; potassium; Kestose (2 fru, 1 glc inulin-type fructo-oligosaccharide); Kestopentaose (4 fru, 1 glc inulin-type fructo-oligosaccharide); Kestotetraose (3 fru, 1 glc inulin-type fructo-oligosaccharide); L-lactate; Lactulose; Lactose; L-leucine; L-lysine; L-malate; Maltose; Maltohexaose; maltotriose; D-Mannose; D-Methionine; L-methionine; L-methionyl-L-alanine; L-methionine-R-sulfoxide; L-Methionine Sulfoxide; magnesium; Mn2+; D-Mannitol; Menaquinone 7; Menaquinone 8; Sodium; Nicotinate; Nitrosochloramphenicol; Ammonium; NMN; Nitrite; Nitrate; Nitrazepam, Benzalin, Neozepam; O2; Ornithine; Lead; L-phenylalanine; Protoheme; hydrogenphosphate; (R)-Pantothenate; Diphosphate; L-proline; Putrescine; Pyridoxamine; Pyridoxal; Pyridoxine; Pyruvate; Ubiquinone-8; R406; R788 (Fostamatinib); D-ribose; Riboflavin; Salicin; D-glucitol; L-serine; sulfate; Spermidine; Succinate.
Boundary reactions, extracellular space, both ways: Sucrose; 5,6,7,8-Tetrahydrofolate; Thiamin; L-threonine; trimethylamine; Trimethylamine N-oxide; Trehalose; L-tryptophan; Tyramine; L-tyrosine; uracil; Urea; L-valine; Xanthine; Zinc.

Subsystem: Exchange/demand reaction